# Carbon metabolism - Rhodococcus indonesiensis
KEGG pathway rio01200
Organism: Rhodococcus indonesiensis (Prokaryotes > Bacteria > Actinomycetota > Rhodococcus)
Genes are placed on KEGG's reference pathway by orthology. The organism may not use every step.
Only part of this genome's gene assignments is listed here.
Class: Pathway map

[Pyruvate oxidation, pyruvate => acetyl-CoA (module M00307, complete in this genome)]
Step 1: Pyruvate + Thiamin diphosphate => 2-(alpha-Hydroxyethyl)thiamine diphosphate. Pyruvate + Thiamin diphosphate <=> 2-(alpha-Hydroxyethyl)thiamine diphosphate + CO2 (R00014, EC 1.2.4.1). Catalysed by pyruvate dehydrogenase E1 component: aceE (ACM26Y_15045).
Step 2: 2-(alpha-Hydroxyethyl)thiamine diphosphate + Enzyme N6-(lipoyl)lysine <=> [Dihydrolipoyllysine-residue acetyltransferase] S-acetyldihydrolipoyllysine + Thiamin diphosphate (R03270, EC 1.2.4.1). Catalysed by pyruvate dehydrogenase E1 component: aceE.
Step 3: [Dihydrolipoyllysine-residue acetyltransferase] S-acetyldihydrolipoyllysine => Acetyl-CoA + Enzyme N6-(dihydrolipoyl)lysine. Acetyl-CoA + Enzyme N6-(dihydrolipoyl)lysine <=> CoA + [Dihydrolipoyllysine-residue acetyltransferase] S-acetyldihydrolipoyllysine (R02569, EC 2.3.1.12). Catalysed by pyruvate dehydrogenase E2 component (dihydrolipoyllysine-residue acetyltransferase): sucB (ACM26Y_14830).
Alternative to steps 1-3: Pyruvate => Acetyl-CoA. Pyruvate + CoA + NAD+ <=> Acetyl-CoA + CO2 + NADH + H+ (R00209, EC 1.2.1.104). Catalysed by pyruvate dehydrogenase E1 component: aceE; dihydrolipoyl dehydrogenase: lpdA (ACM26Y_18915), lpdA (ACM26Y_21255); pyruvate dehydrogenase E2 component (dihydrolipoyllysine-residue acetyltransferase): sucB. Alternatively: 2 Reduced ferredoxin + Acetyl-CoA + CO2 + 2 H+ <=> 2 Oxidized ferredoxin + Pyruvate + CoA (R01196, EC 1.2.7.1). Catalysed by pyruvate-ferredoxin/flavodoxin oxidoreductase: nifJ (ACM26Y_22560). Alternatively: Pyruvate + CoA + Oxidized flavodoxin <=> Acetyl-CoA + CO2 + Reduced flavodoxin (R10866, EC 1.2.8.1). Catalysed by pyruvate-ferredoxin/flavodoxin oxidoreductase: nifJ.
Step 4: Enzyme N6-(dihydrolipoyl)lysine => Enzyme N6-(lipoyl)lysine. Enzyme N6-(dihydrolipoyl)lysine + NAD+ <=> Enzyme N6-(lipoyl)lysine + NADH + H+ (R07618, EC 1.8.1.4). Catalysed by dihydrolipoyl dehydrogenase: lpdA.

[Pentose phosphate pathway, oxidative phase, glucose-6P => ribulose-5P (module M00006, partly present)]
Step 1: beta-D-Glucose 6-phosphate => D-Glucono-1,5-lactone 6-phosphate. beta-D-Glucose 6-phosphate + NADP+ <=> D-Glucono-1,5-lactone 6-phosphate + NADPH + H+ (R02736, EC 1.1.1.363, 1.1.1.49). Catalysed by glucose-6-phosphate 1-dehydrogenase: zwf (ACM26Y_12340). Alternatively: beta-D-Glucose 6-phosphate + NAD+ <=> D-Glucono-1,5-lactone 6-phosphate + NADH + H+ (R10907, EC 1.1.1.363). Catalysed by glucose-6-phosphate 1-dehydrogenase: zwf.
Step 2: D-Glucono-1,5-lactone 6-phosphate => 6-Phospho-D-gluconate. Reaction R02035.
Step 3: 6-Phospho-D-gluconate => D-Ribulose 5-phosphate. 6-Phospho-D-gluconate + NADP+ <=> D-Ribulose 5-phosphate + CO2 + NADPH + H+ (R01528, EC 1.1.1.44). Catalysed by 6-phosphogluconate dehydrogenase: gndA (ACM26Y_13110). Alternatively: 6-Phospho-D-gluconate + NAD+ <=> D-Ribulose 5-phosphate + CO2 + NADH + H+ (R10221, EC 1.1.1.343). Catalysed by 6-phosphogluconate dehydrogenase: gndA.

[Glycine cleavage system (module M00621, partly present)]
Step 1: Glycine + Lipoylprotein => [Protein]-S8-aminomethyldihydrolipoyllysine + CO2. Reaction R03425.
Step 2: [Protein]-S8-aminomethyldihydrolipoyllysine + Tetrahydrofolate <=> Dihydrolipoylprotein + 5,10-Methylenetetrahydrofolate + Ammonia (R04125, EC 2.1.2.10). Catalysed by glycine cleavage system T protein (aminomethyltransferase): gcvT (ACM26Y_14820).
Step 3: Dihydrolipoylprotein => Lipoylprotein. Dihydrolipoylprotein + NAD+ <=> Lipoylprotein + NADH + H+ (R03815, EC 1.8.1.4). Catalysed by dihydrolipoyl dehydrogenase: lpdA.
Step 4: From the substrate of step 2: Glycine + Tetrahydrofolate => Ammonia + 5,10-Methylenetetrahydrofolate. Glycine + Tetrahydrofolate + NAD+ <=> 5,10-Methylenetetrahydrofolate + Ammonia + CO2 + NADH + H+ (R01221, EC 1.4.1.27). Catalysed by dihydrolipoyl dehydrogenase: lpdA; glycine cleavage system T protein (aminomethyltransferase): gcvT.

[Serine biosynthesis, glycerate-3P => serine (module M00020, partly present)]
Step 1: 3-Phospho-D-glycerate => 3-Phosphonooxypyruvate. Reaction R01513.
Step 2: 3-Phosphonooxypyruvate => O-Phospho-L-serine. O-Phospho-L-serine + 2-Oxoglutarate <=> 3-Phosphonooxypyruvate + L-Glutamate (R04173, EC 2.6.1.52). Catalysed by phosphoserine aminotransferase: serC (ACM26Y_05530).
Step 3: O-Phospho-L-serine => L-Serine. O-Phospho-L-serine + H2O <=> L-Serine + Orthophosphate (R00582, EC 3.1.3.3). Catalysed by phosphoserine phosphatase: serB (ACM26Y_15715).

[Further reactions]
(R)-Methylmalonyl-CoA <=> Succinyl-CoA (R00833, EC 5.4.99.2). Catalysed by methylmalonyl-CoA mutase: mutA (ACM26Y_12545), scpA (ACM26Y_12550).
Succinate <=> Succinyl-CoA. ATP + Succinate + CoA <=> ADP + Orthophosphate + Succinyl-CoA (R00405, EC 6.2.1.5). Catalysed by succinyl-CoA synthetase alpha subunit: sucD (ACM26Y_06125); succinyl-CoA synthetase beta subunit: sucC (ACM26Y_06120).
3-Phospho-D-glyceroyl phosphate <=> D-Glyceraldehyde 3-phosphate. D-Glyceraldehyde 3-phosphate + Orthophosphate + NAD+ <=> 3-Phospho-D-glyceroyl phosphate + NADH + H+ (R01061, EC 1.2.1.12). Catalysed by glyceraldehyde 3-phosphate dehydrogenase (phosphorylating): gap (ACM26Y_12285).
D-Glyceraldehyde 3-phosphate <=> Glycerone phosphate (R01015, EC 5.3.1.1). Catalysed by triosephosphate isomerase (TIM): tpiA (ACM26Y_12295).
D-Fructose 1,6-bisphosphate => D-Fructose 6-phosphate. D-Fructose 1,6-bisphosphate + H2O <=> D-Fructose 6-phosphate + Orthophosphate (R00762, EC 3.1.3.11). Catalysed by fructose-1,6-bisphosphatase II: glpX (ACM26Y_07105).
alpha-D-Glucose => alpha-D-Glucose 6-phosphate. Polyphosphate + alpha-D-Glucose <=> Polyphosphate + alpha-D-Glucose 6-phosphate (R02189, EC 2.7.1.63). Catalysed by polyphosphate glucokinase: ppgK (ACM26Y_11200).
Isocitrate => Glyoxylate. Isocitrate <=> Succinate + Glyoxylate (R00479, EC 4.1.3.1). Catalysed by isocitrate/methylisocitrate lyase: aceA (ACM26Y_18830).
2-Oxoglutarate => Succinyl-CoA. 2-Oxoglutarate + CoA + NAD+ <=> Succinyl-CoA + CO2 + NADH + H+ (R08549, EC 1.2.1.105). Catalysed by dihydrolipoyl dehydrogenase: lpdA.
L-Serine => Ammonia + Pyruvate. L-Serine <=> Pyruvate + Ammonia (R00220, EC 4.3.1.19). Catalysed by threonine dehydratase: ilvA (ACM26Y_14425).

[Modules complete in this genome]
Pyruvate oxidation, pyruvate => acetyl-CoA (M00307)
